One subsystem of Carnobacterium_maltaromaticum_S47_bc42__testmultiplegenomes.RAST.fbamodel (TheMEMOLab/SalmonMicrobialGenomeAtlas_SMGA), a genome-scale metabolic model of Carnobacterium maltaromaticum: 75 reactions and 72 genes.
The model file names no subsystems; reactions are grouped by the subsystem or pathway that their identifiers have in BiGG, VMH, KEGG or MetaCyc, so a group may be only a fragment of its pathway.

1. ATP:AMP phosphotransferase, EC 2.7.4.3
   ATP + AMP + H+ ⇌ 2 ADP  (cytosol_0)
   Genes: Carnobacterium_maltaromaticum_S47_bc42__testmultiplegenomes.RAST.CDS.3965

2. XTP pyrophosphohydrolase, EC 3.6.1.-, 3.6.1.19, 3.6.1.66
   H2O + XTP → PPi + 2 H+ + XMP  (cytosol_0)
   Genes: Carnobacterium_maltaromaticum_S47_bc42__testmultiplegenomes.RAST.CDS.2532

3. Xanthosine-5'-phosphate:L-glutamine amido-ligase (AMP-forming), EC 6.3.5.2
   H2O + ATP + L-Glutamine + XMP → PPi + AMP + L-Glutamate + 3 H+ + GMP  (cytosol_0)
   Genes: Carnobacterium_maltaromaticum_S47_bc42__testmultiplegenomes.RAST.CDS.3314 or Carnobacterium_maltaromaticum_S47_bc42__testmultiplegenomes.RAST.CDS.3314

4. Guanosine 5'-monophosphate phosphohydrolase, EC 3.1.3.5
   H2O + GMP → Phosphate + Guanosine  (cytosol_0)
   Genes: Carnobacterium_maltaromaticum_S47_bc42__testmultiplegenomes.RAST.CDS.212 or Carnobacterium_maltaromaticum_S47_bc42__testmultiplegenomes.RAST.CDS.4116 or Carnobacterium_maltaromaticum_S47_bc42__testmultiplegenomes.RAST.CDS.211 or Carnobacterium_maltaromaticum_S47_bc42__testmultiplegenomes.RAST.CDS.4115

5. guanosine phosphate alpha D ribosyltransferase, EC 2.4.2.1, 2.4.2.15
   Phosphate + Guanosine ⇌ Guanine + Ribose 1-phosphate  (cytosol_0)
   Genes: Carnobacterium_maltaromaticum_S47_bc42__testmultiplegenomes.RAST.CDS.1855 or Carnobacterium_maltaromaticum_S47_bc42__testmultiplegenomes.RAST.CDS.1856 or Carnobacterium_maltaromaticum_S47_bc42__testmultiplegenomes.RAST.CDS.3185 or Carnobacterium_maltaromaticum_S47_bc42__testmultiplegenomes.RAST.CDS.3186 or Carnobacterium_maltaromaticum_S47_bc42__testmultiplegenomes.RAST.CDS.1772

6. GMP diphosphate 5 phospho alpha D ribosyltransferase, EC 2.4.2.22, 2.4.2.7, 2.4.2.8
   PRPP + Guanine → PPi + H+ + GMP  (cytosol_0)
   Genes: Carnobacterium_maltaromaticum_S47_bc42__testmultiplegenomes.RAST.CDS.564 or Carnobacterium_maltaromaticum_S47_bc42__testmultiplegenomes.RAST.CDS.71 or Carnobacterium_maltaromaticum_S47_bc42__testmultiplegenomes.RAST.CDS.565

7. ATP GMP phosphotransferase, EC 2.7.4.8
   ATP + H+ + GMP ⇌ ADP + GDP  (cytosol_0)
   Genes: Carnobacterium_maltaromaticum_S47_bc42__testmultiplegenomes.RAST.CDS.1699

8. Deoxyguanosine:orthophosphate ribosyltransferase, EC 2.4.2.1, 2.4.2.4
   Phosphate + Deoxyguanosine ⇌ Guanine + deoxyribose-1-phosphate  (cytosol_0)
   Genes: Carnobacterium_maltaromaticum_S47_bc42__testmultiplegenomes.RAST.CDS.1855 or Carnobacterium_maltaromaticum_S47_bc42__testmultiplegenomes.RAST.CDS.1772 or Carnobacterium_maltaromaticum_S47_bc42__testmultiplegenomes.RAST.CDS.1856 or Carnobacterium_maltaromaticum_S47_bc42__testmultiplegenomes.RAST.CDS.3185 or Carnobacterium_maltaromaticum_S47_bc42__testmultiplegenomes.RAST.CDS.3186

9. Guanosine ribohydrolase, EC 3.2.2.1, 3.2.2.8
   H2O + Guanosine ⇌ D-Ribose + Guanine  (cytosol_0)
   Genes: Carnobacterium_maltaromaticum_S47_bc42__testmultiplegenomes.RAST.CDS.1514

10. Adenosine ribohydrolase, EC 3.2.2.1, 3.2.2.7, 3.2.2.8
   H2O + Adenosine ⇌ D-Ribose + Adenine  (cytosol_0)
   Genes: Carnobacterium_maltaromaticum_S47_bc42__testmultiplegenomes.RAST.CDS.1514

11. Xanthosine ribohydrolase, EC 3.2.2.1, 3.2.2.8
   H2O + Xanthosine ⇌ D-Ribose + XAN  (cytosol_0)
   Genes: Carnobacterium_maltaromaticum_S47_bc42__testmultiplegenomes.RAST.CDS.1514

12. Inosine ribohydrolase, EC 3.2.2.1, 3.2.2.2, 3.2.2.8
   H2O + Inosine ⇌ D-Ribose + HYXN  (cytosol_0)
   Genes: Carnobacterium_maltaromaticum_S47_bc42__testmultiplegenomes.RAST.CDS.1514

13. IMP diphosphate phospho D ribosyltransferase, EC 2.4.2.8
   PRPP + HYXN → PPi + H+ + IMP  (cytosol_0)
   Genes: Carnobacterium_maltaromaticum_S47_bc42__testmultiplegenomes.RAST.CDS.565 or Carnobacterium_maltaromaticum_S47_bc42__testmultiplegenomes.RAST.CDS.71 or Carnobacterium_maltaromaticum_S47_bc42__testmultiplegenomes.RAST.CDS.564

14. IMP:L-aspartate ligase (GDP-forming), EC 6.3.4.4
   GTP + L-Aspartate + IMP → Phosphate + GDP + 2 H+ + Adenylosuccinate  (cytosol_0)
   Genes: Carnobacterium_maltaromaticum_S47_bc42__testmultiplegenomes.RAST.CDS.31 or Carnobacterium_maltaromaticum_S47_bc42__testmultiplegenomes.RAST.CDS.30

15. N6 1 2 dicarboxyethylAMP AMP lyase fumarate forming, EC 4.3.2.2
   Adenylosuccinate ⇌ AMP + Fumarate  (cytosol_0)
   Genes: (Carnobacterium_maltaromaticum_S47_bc42__testmultiplegenomes.RAST.CDS.1018 or Carnobacterium_maltaromaticum_S47_bc42__testmultiplegenomes.RAST.CDS.1019) or (Carnobacterium_maltaromaticum_S47_bc42__testmultiplegenomes.RAST.CDS.1018 or Carnobacterium_maltaromaticum_S47_bc42__testmultiplegenomes.RAST.CDS.1019)

16. 1 5 Phosphoribosyl 5 amino 4 N succinocarboxamide imidazole AMP lyase, EC 4.3.2.2
   SAICAR ⇌ H+ + Fumarate + AICAR  (cytosol_0)
   Genes: Carnobacterium_maltaromaticum_S47_bc42__testmultiplegenomes.RAST.CDS.1018 or Carnobacterium_maltaromaticum_S47_bc42__testmultiplegenomes.RAST.CDS.1019

17. 1 5 Phosphoribosyl 5 amino 4 imidazolecarboxamide pyrophosphate phosphoribosyltransferase, EC 2.4.2.7
   PPi + H+ + AICAR ⇌ PRPP + 5-Amino-4-imidazolecarboxyamide  (cytosol_0)
   Genes: Carnobacterium_maltaromaticum_S47_bc42__testmultiplegenomes.RAST.CDS.2255

18. AMP diphosphate phospho D ribosyltransferase, EC 2.4.2.7, 2.4.2.8
   PRPP + Adenine → PPi + AMP + H+  (cytosol_0)
   Genes: Carnobacterium_maltaromaticum_S47_bc42__testmultiplegenomes.RAST.CDS.2255

19. 5 phosphoribosylamine diphosphate phospho alpha D ribosyltransferase glutamate amidating, EC 2.4.2.14
   H2O + L-Glutamine + PRPP → PPi + L-Glutamate + H+ + 5-Phosphoribosylamine  (cytosol_0)
   Genes: Carnobacterium_maltaromaticum_S47_bc42__testmultiplegenomes.RAST.CDS.2925

20. 5-Phospho-D-ribosylamine:glycine ligase (ADP-forming), EC 6.3.4.13
   ATP + Glycine + 5-Phosphoribosylamine → ADP + Phosphate + H+ + GAR  (cytosol_0)
   Genes: Carnobacterium_maltaromaticum_S47_bc42__testmultiplegenomes.RAST.CDS.2920

21. 10 Formyltetrahydrofolate 5 phosphoribosylglycinamide formyltransferase, EC 2.1.2.2
   10-Formyltetrahydrofolate + GAR ⇌ H+ + Tetrahydrofolate + N-Formyl-GAR  (cytosol_0)
   Genes: Carnobacterium_maltaromaticum_S47_bc42__testmultiplegenomes.RAST.CDS.2923

22. 10 Formyltetrahydrofolate 5 phosphoribosyl 5 amino 4 imidazolecarboxamide formyltransferase, EC 2.1.2.3
   10-Formyltetrahydrofolate + AICAR ⇌ Tetrahydrofolate + FAICAR  (cytosol_0)
   Genes: Carnobacterium_maltaromaticum_S47_bc42__testmultiplegenomes.RAST.CDS.2921 or Carnobacterium_maltaromaticum_S47_bc42__testmultiplegenomes.RAST.CDS.2922

23. IMP 1,2-hydrolase (decyclizing), EC 2.1.2.3, 3.5.4.10
   H2O + IMP ⇌ FAICAR  (cytosol_0)
   Genes: Carnobacterium_maltaromaticum_S47_bc42__testmultiplegenomes.RAST.CDS.2922 or Carnobacterium_maltaromaticum_S47_bc42__testmultiplegenomes.RAST.CDS.2921

24. 5 Phosphoribosylformylglycinamide L glutamine amido ligase ADP forming, EC 6.3.5.3
   H2O + ATP + L-Glutamine + N-Formyl-GAR → ADP + Phosphate + L-Glutamate + H+ + 5'-Phosphoribosylformylglycinamidine  (cytosol_0)
   Genes: (Carnobacterium_maltaromaticum_S47_bc42__testmultiplegenomes.RAST.CDS.2927 or Carnobacterium_maltaromaticum_S47_bc42__testmultiplegenomes.RAST.CDS.2926) and Carnobacterium_maltaromaticum_S47_bc42__testmultiplegenomes.RAST.CDS.2929 and Carnobacterium_maltaromaticum_S47_bc42__testmultiplegenomes.RAST.CDS.2928

25. 2 Formamido N1 5 phosphoribosylacetamidine cyclo ligase ADP forming, EC 6.3.3.1
   ATP + 5'-Phosphoribosylformylglycinamidine → ADP + Phosphate + H+ + AIR  (cytosol_0)
   Genes: Carnobacterium_maltaromaticum_S47_bc42__testmultiplegenomes.RAST.CDS.2924

26. 5 amino 1 5 phospho D ribosylimidazole carbon dioxide ligase ADP forming, EC 6.3.4.18
   ATP + H2CO3 + AIR → ADP + Phosphate + H+ + 5-phosphoribosyl-5-carboxyaminoimidazole  (cytosol_0)
   Genes: Carnobacterium_maltaromaticum_S47_bc42__testmultiplegenomes.RAST.CDS.1017 or Carnobacterium_maltaromaticum_S47_bc42__testmultiplegenomes.RAST.CDS.1016

27. 5-carboxyamino-1-(5-phospho-D-ribosyl)imidazole carboxymutase, EC 5.4.99.18
   5-phosphoribosyl-5-carboxyaminoimidazole ⇌ 5'-Phosphoribosyl-4-carboxy-5-aminoimidazole  (cytosol_0)
   Genes: Carnobacterium_maltaromaticum_S47_bc42__testmultiplegenomes.RAST.CDS.1015

28. 1 5 Phosphoribosyl 5 amino 4 carboxyimidazole L aspartate ligase ADP forming, EC 6.3.2.6
   ATP + L-Aspartate + 5'-Phosphoribosyl-4-carboxy-5-aminoimidazole → ADP + Phosphate + H+ + SAICAR  (cytosol_0)
   Genes: Carnobacterium_maltaromaticum_S47_bc42__testmultiplegenomes.RAST.CDS.2930

29. XMP:pyrophosphate phosphoribosyltransferase, EC 2.4.2.22, 2.4.2.8
   PRPP + XAN → PPi + H+ + XMP  (cytosol_0)
   Genes: Carnobacterium_maltaromaticum_S47_bc42__testmultiplegenomes.RAST.CDS.1010

30. Xanthosine 5'-phosphate phosphohydrolase, EC 3.1.3.5
   H2O + XMP → Phosphate + Xanthosine  (cytosol_0)
   Genes: Carnobacterium_maltaromaticum_S47_bc42__testmultiplegenomes.RAST.CDS.4115 or Carnobacterium_maltaromaticum_S47_bc42__testmultiplegenomes.RAST.CDS.211 or Carnobacterium_maltaromaticum_S47_bc42__testmultiplegenomes.RAST.CDS.212 or Carnobacterium_maltaromaticum_S47_bc42__testmultiplegenomes.RAST.CDS.4116

31. Xanthosine:orthophosphate ribosyltransferase, EC 2.4.2.-, 2.4.2.1
   Phosphate + Xanthosine ⇌ XAN + Ribose 1-phosphate  (cytosol_0)
   Genes: Carnobacterium_maltaromaticum_S47_bc42__testmultiplegenomes.RAST.CDS.1772 or Carnobacterium_maltaromaticum_S47_bc42__testmultiplegenomes.RAST.CDS.1856 or Carnobacterium_maltaromaticum_S47_bc42__testmultiplegenomes.RAST.CDS.3186 or Carnobacterium_maltaromaticum_S47_bc42__testmultiplegenomes.RAST.CDS.3185 or Carnobacterium_maltaromaticum_S47_bc42__testmultiplegenomes.RAST.CDS.1855

32. inosine phosphate alpha D ribosyltransferase, EC 2.4.2.1, 2.4.2.15
   Phosphate + Inosine ⇌ HYXN + Ribose 1-phosphate  (cytosol_0)
   Genes: Carnobacterium_maltaromaticum_S47_bc42__testmultiplegenomes.RAST.CDS.1856 or Carnobacterium_maltaromaticum_S47_bc42__testmultiplegenomes.RAST.CDS.3185 or Carnobacterium_maltaromaticum_S47_bc42__testmultiplegenomes.RAST.CDS.3186 or Carnobacterium_maltaromaticum_S47_bc42__testmultiplegenomes.RAST.CDS.1772 or Carnobacterium_maltaromaticum_S47_bc42__testmultiplegenomes.RAST.CDS.1855

33. Deoxyinosine:orthophosphate ribosyltransferase, EC 2.4.2.1, 2.4.2.4
   Phosphate + Deoxyinosine ⇌ HYXN + deoxyribose-1-phosphate  (cytosol_0)
   Genes: Carnobacterium_maltaromaticum_S47_bc42__testmultiplegenomes.RAST.CDS.3186 or Carnobacterium_maltaromaticum_S47_bc42__testmultiplegenomes.RAST.CDS.3185 or Carnobacterium_maltaromaticum_S47_bc42__testmultiplegenomes.RAST.CDS.1856 or Carnobacterium_maltaromaticum_S47_bc42__testmultiplegenomes.RAST.CDS.1772 or Carnobacterium_maltaromaticum_S47_bc42__testmultiplegenomes.RAST.CDS.1855

34. Deoxyadenosine:orthophosphate ribosyltransferase, EC 2.4.2.1
   Phosphate + Deoxyadenosine ⇌ Adenine + deoxyribose-1-phosphate  (cytosol_0)
   Genes: Carnobacterium_maltaromaticum_S47_bc42__testmultiplegenomes.RAST.CDS.1855 or Carnobacterium_maltaromaticum_S47_bc42__testmultiplegenomes.RAST.CDS.1772 or Carnobacterium_maltaromaticum_S47_bc42__testmultiplegenomes.RAST.CDS.1856 or Carnobacterium_maltaromaticum_S47_bc42__testmultiplegenomes.RAST.CDS.3186 or Carnobacterium_maltaromaticum_S47_bc42__testmultiplegenomes.RAST.CDS.3185

35. Adenine aminohydrolase, EC 3.5.4.2
   H2O + H+ + Adenine → NH3 + HYXN  (cytosol_0)
   Genes: Carnobacterium_maltaromaticum_S47_bc42__testmultiplegenomes.RAST.CDS.4073

36. Adenosine phosphate alpha D ribosyltransferase, EC 2.4.2.1
   Phosphate + Adenosine ⇌ Adenine + Ribose 1-phosphate  (cytosol_0)
   Genes: Carnobacterium_maltaromaticum_S47_bc42__testmultiplegenomes.RAST.CDS.1856 or Carnobacterium_maltaromaticum_S47_bc42__testmultiplegenomes.RAST.CDS.3186 or Carnobacterium_maltaromaticum_S47_bc42__testmultiplegenomes.RAST.CDS.3185 or Carnobacterium_maltaromaticum_S47_bc42__testmultiplegenomes.RAST.CDS.1772 or Carnobacterium_maltaromaticum_S47_bc42__testmultiplegenomes.RAST.CDS.1855

37. IMP:NAD+ oxidoreductase, EC 1.1.1.205
   H2O + NAD + IMP ⇌ NADH + H+ + XMP  (cytosol_0)
   Genes: Carnobacterium_maltaromaticum_S47_bc42__testmultiplegenomes.RAST.CDS.225

38. Inosine 5'-monophosphate phosphohydrolase, EC 3.1.3.5, 3.1.3.99
   H2O + IMP → Phosphate + Inosine  (cytosol_0)
   Genes: Carnobacterium_maltaromaticum_S47_bc42__testmultiplegenomes.RAST.CDS.212 or Carnobacterium_maltaromaticum_S47_bc42__testmultiplegenomes.RAST.CDS.4116 or Carnobacterium_maltaromaticum_S47_bc42__testmultiplegenomes.RAST.CDS.211 or Carnobacterium_maltaromaticum_S47_bc42__testmultiplegenomes.RAST.CDS.4115

39. guanosine 3 5 bisdiphosphate 3 diphosphohydrolase, EC 3.1.7.2
   H2O + Guanosine 3',5'-bis(diphosphate) → PPi + GDP  (cytosol_0)
   Genes: Carnobacterium_maltaromaticum_S47_bc42__testmultiplegenomes.RAST.CDS.2082

40. Inosine 5'-triphosphate pyrophosphohydrolase, EC 3.6.1.-, 3.6.1.19, 3.6.1.8
   H2O + ITP → PPi + 2 H+ + IMP  (cytosol_0)
   Genes: Carnobacterium_maltaromaticum_S47_bc42__testmultiplegenomes.RAST.CDS.2532

41. 2 Deoxyguanosine 5 triphosphate oxydized thioredoxin 2 oxidoreductase, EC 1.17.4.2
   GTP + trdrd → H2O + dGTP + trdox  (cytosol_0)
   Genes: Carnobacterium_maltaromaticum_S47_bc42__testmultiplegenomes.RAST.CDS.1362

42. dGTP pyruvate 2 O phosphotransferase, EC 2.7.1.40
   Pyruvate + dGTP ⇌ Phosphoenolpyruvate + H+ + dGDP  (cytosol_0)
   Genes: Carnobacterium_maltaromaticum_S47_bc42__testmultiplegenomes.RAST.CDS.1765

43. dATP pyruvate 2 O phosphotransferase, EC 2.7.1.40
   Pyruvate + dATP ⇌ Phosphoenolpyruvate + H+ + dADP  (cytosol_0)
   Genes: Carnobacterium_maltaromaticum_S47_bc42__testmultiplegenomes.RAST.CDS.1765

44. ATP dAMP phosphotransferase, EC 2.7.4.11, 2.7.4.3
   ATP + H+ + dAMP ⇌ ADP + dADP  (cytosol_0)
   Genes: Carnobacterium_maltaromaticum_S47_bc42__testmultiplegenomes.RAST.CDS.3965

45. ATP:(d)GMP phosphotransferase, EC 2.7.4.12, 2.7.4.8
   ATP + H+ + dGMP ⇌ ADP + dGDP  (cytosol_0)
   Genes: Carnobacterium_maltaromaticum_S47_bc42__testmultiplegenomes.RAST.CDS.1699

46. dGTP triphosphohydrolase, EC 3.1.5.1
   H2O + dGTP ⇌ Deoxyguanosine + Triphosphate  (cytosol_0)
   Genes: Carnobacterium_maltaromaticum_S47_bc42__testmultiplegenomes.RAST.CDS.1247 or Carnobacterium_maltaromaticum_S47_bc42__testmultiplegenomes.RAST.CDS.3240

47. ATP:deoxyguanosine 5'-phosphotransferase, EC 2.7.1.113
   ATP + Deoxyguanosine → ADP + H+ + dGMP  (cytosol_0)
   Genes: Carnobacterium_maltaromaticum_S47_bc42__testmultiplegenomes.RAST.CDS.2853 and Carnobacterium_maltaromaticum_S47_bc42__testmultiplegenomes.RAST.CDS.2853

48. 2'-Deoxyguanosine 5'-monophosphate phosphohydrolase, EC 3.1.3.5
   H2O + dGMP → Phosphate + Deoxyguanosine  (cytosol_0)
   Genes: (Carnobacterium_maltaromaticum_S47_bc42__testmultiplegenomes.RAST.CDS.4116 or Carnobacterium_maltaromaticum_S47_bc42__testmultiplegenomes.RAST.CDS.212 or Carnobacterium_maltaromaticum_S47_bc42__testmultiplegenomes.RAST.CDS.211 or Carnobacterium_maltaromaticum_S47_bc42__testmultiplegenomes.RAST.CDS.4115) or (Carnobacterium_maltaromaticum_S47_bc42__testmultiplegenomes.RAST.CDS.3051 or Carnobacterium_maltaromaticum_S47_bc42__testmultiplegenomes.RAST.CDS.3050)

49. 2 Deoxyguanosine 5 triphosphate diphosphohydrolase, EC 3.6.1.-, 3.6.1.19
   H2O + dGTP → PPi + 2 H+ + dGMP  (cytosol_0)
   Genes: Carnobacterium_maltaromaticum_S47_bc42__testmultiplegenomes.RAST.CDS.559

50. rxn04457
   5-Hydroxy-2-oxo-4-ureido-2,5-dihydro-1H-imidazole-5-carboxylate → CO2 + (R)-Allantoin  (cytosol_0)
   Genes: unknown gene

51. Adenosine 5'-monophosphate phosphohydrolase, EC 3.1.3.5
   H2O + AMP → Phosphate + Adenosine  (cytosol_0)
   Genes: Carnobacterium_maltaromaticum_S47_bc42__testmultiplegenomes.RAST.CDS.211 or Carnobacterium_maltaromaticum_S47_bc42__testmultiplegenomes.RAST.CDS.212 or Carnobacterium_maltaromaticum_S47_bc42__testmultiplegenomes.RAST.CDS.4116 or Carnobacterium_maltaromaticum_S47_bc42__testmultiplegenomes.RAST.CDS.4115

52. Adenosine aminohydrolase, EC 3.5.4.4
   H2O + H+ + Adenosine → NH3 + Inosine  (cytosol_0)
   Genes: Carnobacterium_maltaromaticum_S47_bc42__testmultiplegenomes.RAST.CDS.369 or Carnobacterium_maltaromaticum_S47_bc42__testmultiplegenomes.RAST.CDS.370

53. ADPribose ribophosphohydrolase, EC 3.6.1.-, 3.6.1.13, 3.6.1.21
   H2O + ADPribose → AMP + 2 H+ + ribose-5-phosphate  (cytosol_0)
   Genes: Carnobacterium_maltaromaticum_S47_bc42__testmultiplegenomes.RAST.CDS.1426

54. 2 Deoxyadenosine 5 diphosphate oxidized thioredoxin 2 oxidoreductase, EC 1.17.4.1
   ADP + trdrd → H2O + dADP + trdox  (cytosol_0)
   Genes: (Carnobacterium_maltaromaticum_S47_bc42__testmultiplegenomes.RAST.CDS.3902 or Carnobacterium_maltaromaticum_S47_bc42__testmultiplegenomes.RAST.CDS.3901) and Carnobacterium_maltaromaticum_S47_bc42__testmultiplegenomes.RAST.CDS.3900 and Carnobacterium_maltaromaticum_S47_bc42__testmultiplegenomes.RAST.CDS.3903

55. GTP pyruvate 2 O phosphotransferase, EC 2.7.1.40
   Pyruvate + GTP → GDP + Phosphoenolpyruvate + H+  (cytosol_0)
   Genes: Carnobacterium_maltaromaticum_S47_bc42__testmultiplegenomes.RAST.CDS.1765

56. ATP GTP 3 diphosphotransferase, EC 2.7.6.5
   ATP + GTP → AMP + 2 H+ + Guanosine 5'-triphosphate,3'-diphosphate  (cytosol_0)
   Genes: Carnobacterium_maltaromaticum_S47_bc42__testmultiplegenomes.RAST.CDS.2082 or Carnobacterium_maltaromaticum_S47_bc42__testmultiplegenomes.RAST.CDS.2722

57. ATP diphosphate lyase cyclizing 3 5 cyclic AMP forming, EC 4.6.1.1
   ATP → PPi + H+ + cAMP  (cytosol_0)
   Genes: Carnobacterium_maltaromaticum_S47_bc42__testmultiplegenomes.RAST.CDS.2723

58. 2',3'-Cyclic AMP 3'-nucleotidohydrolase, EC 3.1.4.16
   H2O + 2',3'-Cyclic AMP → H+ + 3'-AMP  (cytosol_0)
   Genes: Carnobacterium_maltaromaticum_S47_bc42__testmultiplegenomes.RAST.CDS.626 or Carnobacterium_maltaromaticum_S47_bc42__testmultiplegenomes.RAST.CDS.625 or Carnobacterium_maltaromaticum_S47_bc42__testmultiplegenomes.RAST.CDS.2606 or Carnobacterium_maltaromaticum_S47_bc42__testmultiplegenomes.RAST.CDS.2607

59. 2',3'-Cyclic GMP 3'-nucleotidohydrolase, EC 3.1.4.16
   H2O + 2',3'-Cyclic GMP → H+ + Gp  (cytosol_0)
   Genes: Carnobacterium_maltaromaticum_S47_bc42__testmultiplegenomes.RAST.CDS.625 or Carnobacterium_maltaromaticum_S47_bc42__testmultiplegenomes.RAST.CDS.2606 or Carnobacterium_maltaromaticum_S47_bc42__testmultiplegenomes.RAST.CDS.626 or Carnobacterium_maltaromaticum_S47_bc42__testmultiplegenomes.RAST.CDS.2607

60. GTP phosphohydrolase (vesicle-releasing), EC 3.6.1.15, 3.6.1.5, 3.6.5.1
   H2O + GTP → Phosphate + GDP + H+  (cytosol_0)
   Genes: Carnobacterium_maltaromaticum_S47_bc42__testmultiplegenomes.RAST.CDS.1710

61. GTP diphosphohydrolase diphosphate forming, EC 3.6.1.19, 3.6.1.8
   H2O + GTP → PPi + 2 H+ + GMP  (cytosol_0)
   Genes: Carnobacterium_maltaromaticum_S47_bc42__testmultiplegenomes.RAST.CDS.559

62. 2 Deoxyguanosine 5 diphosphate oxidized thioredoxin 2 oxidoreductase, EC 1.17.4.1
   GDP + trdrd → H2O + dGDP + trdox  (cytosol_0)
   Genes: (Carnobacterium_maltaromaticum_S47_bc42__testmultiplegenomes.RAST.CDS.3903 and (Carnobacterium_maltaromaticum_S47_bc42__testmultiplegenomes.RAST.CDS.3901 or Carnobacterium_maltaromaticum_S47_bc42__testmultiplegenomes.RAST.CDS.3902) and Carnobacterium_maltaromaticum_S47_bc42__testmultiplegenomes.RAST.CDS.3900) or (Carnobacterium_maltaromaticum_S47_bc42__testmultiplegenomes.RAST.CDS.2733 or Carnobacterium_maltaromaticum_S47_bc42__testmultiplegenomes.RAST.CDS.2552)

63. ATP:carbamate phosphotransferase, EC 2.7.2.2
   ATP + CO2 + NH3 ⇌ ADP + 2 H+ + Carbamoylphosphate  (cytosol_0)
   Genes: Carnobacterium_maltaromaticum_S47_bc42__testmultiplegenomes.RAST.CDS.319 or Carnobacterium_maltaromaticum_S47_bc42__testmultiplegenomes.RAST.CDS.1988 or Carnobacterium_maltaromaticum_S47_bc42__testmultiplegenomes.RAST.CDS.1989

64. ATP diphosphohydrolase diphosphate forming, EC 3.6.1.8
   H2O + ATP → PPi + AMP + 2 H+  (cytosol_0)
   Genes: Carnobacterium_maltaromaticum_S47_bc42__testmultiplegenomes.RAST.CDS.559

65. 2'-Deoxyinosine-5'-triphosphate pyrophosphohydrolase, EC 3.6.1.-, 3.6.1.19
   H2O + dITP → PPi + 2 H+ + dIMP  (cytosol_0)
   Genes: Carnobacterium_maltaromaticum_S47_bc42__testmultiplegenomes.RAST.CDS.2532

66. 2 Deoxyadenosine 5 triphosphate oxydized thioredoxin 2 oxidoreductase, EC 1.17.4.2
   ATP + trdrd → H2O + dATP + trdox  (cytosol_0)
   Genes: Carnobacterium_maltaromaticum_S47_bc42__testmultiplegenomes.RAST.CDS.1362

67. (S)(+)-Allantoin amidohydrolase, EC 3.5.2.5
   H2O + (S)-(+)-allantoin → H+ + Allantoate  (cytosol_0)
   Genes: Carnobacterium_maltaromaticum_S47_bc42__testmultiplegenomes.RAST.CDS.219 or Carnobacterium_maltaromaticum_S47_bc42__testmultiplegenomes.RAST.CDS.220

68. allantoate amidinohydrolase (decarboxylating), EC 3.5.3.9
   H2O + 2 H+ + Allantoate → CO2 + NH3 + Ureidoglycine  (cytosol_0)
   Genes: Carnobacterium_maltaromaticum_S47_bc42__testmultiplegenomes.RAST.CDS.1998

69. Ureidoglycine aminohydrolase, EC 3.5.3.-, 3.5.3.26
   H2O + Ureidoglycine ⇌ NH3 + Ureidoglycolate  (cytosol_0)
   Genes: Carnobacterium_maltaromaticum_S47_bc42__testmultiplegenomes.RAST.CDS.1998

70. (S)-Ureidoglycolate:NADP+ oxidoreductase, EC 1.1.1.154
   NADP + Ureidoglycolate ⇌ NADPH + H+ + Oxalurate  (cytosol_0)
   Genes: Carnobacterium_maltaromaticum_S47_bc42__testmultiplegenomes.RAST.CDS.1993 or Carnobacterium_maltaromaticum_S47_bc42__testmultiplegenomes.RAST.CDS.1994

71. (S)-Ureidoglycolate:NAD+ oxidoreductase, EC 1.1.1.154, 1.1.1.350
   NAD + Ureidoglycolate ⇌ NADH + H+ + Oxalurate  (cytosol_0)
   Genes: Carnobacterium_maltaromaticum_S47_bc42__testmultiplegenomes.RAST.CDS.1994 or Carnobacterium_maltaromaticum_S47_bc42__testmultiplegenomes.RAST.CDS.1993

72. ATP GDP phosphotransferase, EC 2.7.4.6
   GDP + ATP → ADP + GTP  (cytosol_0)
   Genes: unknown gene

73. ATP:deoxyadenosine 5'-phosphotransferase, EC 2.7.1.76
   ATP + Deoxyadenosine → ADP + H+ + dAMP  (cytosol_0)
   Genes: Carnobacterium_maltaromaticum_S47_bc42__testmultiplegenomes.RAST.CDS.2853 and Carnobacterium_maltaromaticum_S47_bc42__testmultiplegenomes.RAST.CDS.2853

74. 2'-Deoxyadenosine 5'-monophosphate phosphohydrolase, EC 3.1.3.5
   H2O + dAMP → Phosphate + Deoxyadenosine  (cytosol_0)
   Genes: Carnobacterium_maltaromaticum_S47_bc42__testmultiplegenomes.RAST.CDS.4115 or Carnobacterium_maltaromaticum_S47_bc42__testmultiplegenomes.RAST.CDS.212 or Carnobacterium_maltaromaticum_S47_bc42__testmultiplegenomes.RAST.CDS.4116 or Carnobacterium_maltaromaticum_S47_bc42__testmultiplegenomes.RAST.CDS.211

75. Deoxyadenosine aminohydrolase, EC 3.5.4.4
   H2O + H+ + Deoxyadenosine → NH3 + Deoxyinosine  (cytosol_0)
   Genes: Carnobacterium_maltaromaticum_S47_bc42__testmultiplegenomes.RAST.CDS.370 or Carnobacterium_maltaromaticum_S47_bc42__testmultiplegenomes.RAST.CDS.369

Genes: Carnobacterium_maltaromaticum_S47_bc42__testmultiplegenomes.RAST.CDS.3965, Carnobacterium_maltaromaticum_S47_bc42__testmultiplegenomes.RAST.CDS.565, Carnobacterium_maltaromaticum_S47_bc42__testmultiplegenomes.RAST.CDS.71, Carnobacterium_maltaromaticum_S47_bc42__testmultiplegenomes.RAST.CDS.564, Carnobacterium_maltaromaticum_S47_bc42__testmultiplegenomes.RAST.CDS.1856, Carnobacterium_maltaromaticum_S47_bc42__testmultiplegenomes.RAST.CDS.3185, Carnobacterium_maltaromaticum_S47_bc42__testmultiplegenomes.RAST.CDS.3186, Carnobacterium_maltaromaticum_S47_bc42__testmultiplegenomes.RAST.CDS.1772, Carnobacterium_maltaromaticum_S47_bc42__testmultiplegenomes.RAST.CDS.1855, Carnobacterium_maltaromaticum_S47_bc42__testmultiplegenomes.RAST.CDS.1018, Carnobacterium_maltaromaticum_S47_bc42__testmultiplegenomes.RAST.CDS.1019, Carnobacterium_maltaromaticum_S47_bc42__testmultiplegenomes.RAST.CDS.2255, Carnobacterium_maltaromaticum_S47_bc42__testmultiplegenomes.RAST.CDS.2532, Carnobacterium_maltaromaticum_S47_bc42__testmultiplegenomes.RAST.CDS.2082, Carnobacterium_maltaromaticum_S47_bc42__testmultiplegenomes.RAST.CDS.4073, Carnobacterium_maltaromaticum_S47_bc42__testmultiplegenomes.RAST.CDS.212, Carnobacterium_maltaromaticum_S47_bc42__testmultiplegenomes.RAST.CDS.4116, Carnobacterium_maltaromaticum_S47_bc42__testmultiplegenomes.RAST.CDS.211, Carnobacterium_maltaromaticum_S47_bc42__testmultiplegenomes.RAST.CDS.4115, Carnobacterium_maltaromaticum_S47_bc42__testmultiplegenomes.RAST.CDS.1765, Carnobacterium_maltaromaticum_S47_bc42__testmultiplegenomes.RAST.CDS.3051, Carnobacterium_maltaromaticum_S47_bc42__testmultiplegenomes.RAST.CDS.3050, Carnobacterium_maltaromaticum_S47_bc42__testmultiplegenomes.RAST.CDS.3314, Carnobacterium_maltaromaticum_S47_bc42__testmultiplegenomes.RAST.CDS.1362, Carnobacterium_maltaromaticum_S47_bc42__testmultiplegenomes.RAST.CDS.1993, Carnobacterium_maltaromaticum_S47_bc42__testmultiplegenomes.RAST.CDS.1994, Carnobacterium_maltaromaticum_S47_bc42__testmultiplegenomes.RAST.CDS.2853, Carnobacterium_maltaromaticum_S47_bc42__testmultiplegenomes.RAST.CDS.1514, Carnobacterium_maltaromaticum_S47_bc42__testmultiplegenomes.RAST.CDS.2925, Carnobacterium_maltaromaticum_S47_bc42__testmultiplegenomes.RAST.CDS.31, Carnobacterium_maltaromaticum_S47_bc42__testmultiplegenomes.RAST.CDS.30, Carnobacterium_maltaromaticum_S47_bc42__testmultiplegenomes.RAST.CDS.1247, Carnobacterium_maltaromaticum_S47_bc42__testmultiplegenomes.RAST.CDS.3240, Carnobacterium_maltaromaticum_S47_bc42__testmultiplegenomes.RAST.CDS.1699, Carnobacterium_maltaromaticum_S47_bc42__testmultiplegenomes.RAST.CDS.2930, Carnobacterium_maltaromaticum_S47_bc42__testmultiplegenomes.RAST.CDS.1010, Carnobacterium_maltaromaticum_S47_bc42__testmultiplegenomes.RAST.CDS.2922, Carnobacterium_maltaromaticum_S47_bc42__testmultiplegenomes.RAST.CDS.2921, Carnobacterium_maltaromaticum_S47_bc42__testmultiplegenomes.RAST.CDS.1015, Carnobacterium_maltaromaticum_S47_bc42__testmultiplegenomes.RAST.CDS.1426, Carnobacterium_maltaromaticum_S47_bc42__testmultiplegenomes.RAST.CDS.1998, Carnobacterium_maltaromaticum_S47_bc42__testmultiplegenomes.RAST.CDS.2920, Carnobacterium_maltaromaticum_S47_bc42__testmultiplegenomes.RAST.CDS.3902, Carnobacterium_maltaromaticum_S47_bc42__testmultiplegenomes.RAST.CDS.3901, Carnobacterium_maltaromaticum_S47_bc42__testmultiplegenomes.RAST.CDS.3900, Carnobacterium_maltaromaticum_S47_bc42__testmultiplegenomes.RAST.CDS.3903, Carnobacterium_maltaromaticum_S47_bc42__testmultiplegenomes.RAST.CDS.2722, Carnobacterium_maltaromaticum_S47_bc42__testmultiplegenomes.RAST.CDS.2723, Carnobacterium_maltaromaticum_S47_bc42__testmultiplegenomes.RAST.CDS.2924, Carnobacterium_maltaromaticum_S47_bc42__testmultiplegenomes.RAST.CDS.626, Carnobacterium_maltaromaticum_S47_bc42__testmultiplegenomes.RAST.CDS.625, Carnobacterium_maltaromaticum_S47_bc42__testmultiplegenomes.RAST.CDS.2606, Carnobacterium_maltaromaticum_S47_bc42__testmultiplegenomes.RAST.CDS.2607, Carnobacterium_maltaromaticum_S47_bc42__testmultiplegenomes.RAST.CDS.225, Carnobacterium_maltaromaticum_S47_bc42__testmultiplegenomes.RAST.CDS.1710, Carnobacterium_maltaromaticum_S47_bc42__testmultiplegenomes.RAST.CDS.559, Carnobacterium_maltaromaticum_S47_bc42__testmultiplegenomes.RAST.CDS.2927, Carnobacterium_maltaromaticum_S47_bc42__testmultiplegenomes.RAST.CDS.2926, Carnobacterium_maltaromaticum_S47_bc42__testmultiplegenomes.RAST.CDS.2929, Carnobacterium_maltaromaticum_S47_bc42__testmultiplegenomes.RAST.CDS.2928, Carnobacterium_maltaromaticum_S47_bc42__testmultiplegenomes.RAST.CDS.2733, Carnobacterium_maltaromaticum_S47_bc42__testmultiplegenomes.RAST.CDS.2552, Carnobacterium_maltaromaticum_S47_bc42__testmultiplegenomes.RAST.CDS.319, Carnobacterium_maltaromaticum_S47_bc42__testmultiplegenomes.RAST.CDS.1988, Carnobacterium_maltaromaticum_S47_bc42__testmultiplegenomes.RAST.CDS.1989, Carnobacterium_maltaromaticum_S47_bc42__testmultiplegenomes.RAST.CDS.1017, Carnobacterium_maltaromaticum_S47_bc42__testmultiplegenomes.RAST.CDS.1016, Carnobacterium_maltaromaticum_S47_bc42__testmultiplegenomes.RAST.CDS.2923, Carnobacterium_maltaromaticum_S47_bc42__testmultiplegenomes.RAST.CDS.370, Carnobacterium_maltaromaticum_S47_bc42__testmultiplegenomes.RAST.CDS.369, Carnobacterium_maltaromaticum_S47_bc42__testmultiplegenomes.RAST.CDS.219, Carnobacterium_maltaromaticum_S47_bc42__testmultiplegenomes.RAST.CDS.220

Subsystem: Purine metabolism